One subsystem of Path2Models BMID000000140840, a genome-scale metabolic model of Helicobacter pylori (strain G27): 3 reactions and 4 genes.
The model assigns no subsystems; reactions are grouped by the KEGG pathway of their KEGG reaction, so a group may be only a fragment of its pathway. Arrows are two-way because the pipeline did not curate directions.

1. D-Ribulose-5-phosphate 3-epimerase, EC 5.1.3.1
   D-xylulose 5-phosphate(2-) <-> D-ribulose 5-phosphate(2-)  (intracellular)
   Genes: HPG27_1471 or MetaCyc_GC38_1514_MONOMER
   KEGG R01529

2. UTP:alpha-D-glucose-1-phosphate uridylyltransferase, EC 2.7.7.9
   H(+) + diphosphate(3-) + UDP-D-glucose(2-) <-> H(+) + UTP (3-) + alpha-D-glucose 1-phosphate(2-)  (intracellular)
   Genes: HPG27_608 or MetaCyc_GC38_620_MONOMER
   KEGG R00289

3. UDP-glucose:NAD+ 6-oxidoreductase, EC 1.1.1.22
   H2O + UDP-D-glucose(2-) + 2 NAD(+) <-> 3 H(+) + 2 NADH(2-) + UDP-alpha-D-glucuronate(3-)  (intracellular)
   KEGG R00286

Subsystem: Pentose and glucuronate interconversions